Cardiolipin Biosynthesis CL(14:0/16:0/22:6(4Z,7Z,10Z,13Z,16Z,19Z)/20:4(5Z,8Z,11Z,14Z)) (PW201659)

Organism: Homo sapiens
Category: Metabolic

Description
Cardiolipin (CL) is an important component of the inner mitochondrial membrane where it constitutes about 20% of the total lipid composition. It is essential for the optimal function of numerous enzymes that are involved in mitochondrial energy metabolism (Wikipedia). Cardiolipin biosynthesis occurs mainly in the mitochondria, but there also exists an alternative synthesis route for CDP-diacylglycerol that takes place in the endoplasmic reticulum. This second route may supplement this pathway. All membrane-localized enzymes are coloured dark green in the image. First, dihydroxyacetone phosphate (or glycerone phosphate) from glycolysis is used by the cytosolic enzyme glycerol-3-phosphate dehydrogenase [NAD(+)] to synthesize sn-glycerol 3-phosphate. Second, the mitochondrial outer membrane enzyme glycerol-3-phosphate acyltransferase esterifies an acyl-group to the sn-1 position of sn-glycerol 3-phosphate to form 1-acyl-sn-glycerol 3-phosphate (lysophosphatidic acid or LPA). Third, the enzyme 1-acyl-sn-glycerol-3-phosphate acyltransferase converts LPA into phosphatidic acid (PA or 1,2-diacyl-sn-glycerol 3-phosphate) by esterifying an acyl-group to the sn-2 position of the glycerol backbone. PA is then transferred to the inner mitochondrial membrane to continue cardiolipin synthesis. Fourth, magnesium-dependent phosphatidate cytidylyltransferase catalyzes the conversion of PA into CDP-diacylglycerol. Fifth, CDP-diacylglycerol--glycerol-3-phosphate 3-phosphatidyltransferase synthesizes phosphatidylglycerophosphate (PGP). Sixth, phosphatidylglycerophosphatase and protein-tyrosine phosphatase dephosphorylates PGP to form phosphatidylglycerol (PG). Last, cardiolipin synthase catalyzes the synthesis of cardiolipin by transferring a phosphatidyl group from a second CDP-diacylglycerol to PG. It requires a divalent metal cation cofactor.

Reactions among these elements
1. Dihydroxyacetone phosphate + NADH => Glycerol 3-phosphate + NAD; catalyst: Glycerol-3-phosphate dehydrogenase [NAD(+)], cytoplasmic (GPD1)
2. CDP-DG(14:0/16:0) + Glycerol 3-phosphate => PGP(14:0/16:0) + Cytidine monophosphate; catalyst: CDP-diacylglycerol--glycerol-3-phosphate 3-phosphatidyltransferase, mitochondrial
3. Tetradecanoyl-CoA  + Glycerol 3-phosphate => Coenzyme A + LysoPA(14:0/0:0); catalyst: Glycerol-3-phosphate acyltransferase (GPAM), glycerol-3-phosphate acyltransferase

Proteins
Glycerol-3-phosphate dehydrogenase [NAD(+)], cytoplasmic (GPD1, P21695); 1-Acyl-sn-glycerol-3-phosphate acyltransferase epsilon (AGPAT5, Q9NUQ2); Phosphatidate cytidylyltransferase 2 (CDS2, O95674); CDP-diacylglycerol--glycerol-3-phosphate 3-phosphatidyltransferase, mitochondrial (PGS1, Q32NB8); Phosphatidylglycerophosphatase and protein-tyrosine phosphatase 1 (PTPMT1, Q8WUK0); Cardiolipin synthase (CRLS1, Q9UJA2); Glycerol-3-phosphate acyltransferase

Genes in the diagram
GPAM

Metabolites
CDP-DG(14:0/16:0); CDP-DG(22:6(4Z,7Z,10Z,13Z,16Z,19Z)/20:4(5Z,8Z,11Z,14Z)); Coenzyme A; Cytidine monophosphate; Cytidine triphosphate; Dihydroxyacetone phosphate; Glycerol 3-phosphate; Hydrogen Ion; LysoPA(14:0/0:0); NAD; NADH; PA(14:0/16:0); PG(16:0/16:0); PGP(14:0/16:0); Phosphate; Pyrophosphate; Tetradecanoyl-CoA ; Water

References
PMID 16678169, PMID 21173190, PMID 22409430, PMID 16460752